Cholesterol metabolism in Yersinia pseudotuberculosis YPIII
Subsystem of AGORA 1.03 Yersinia pseudotuberculosis YPIII, a genome-scale metabolic model of Yersinia pseudotuberculosis YPIII. It holds 4 reactions and 3 genes.

- Dimethylallyl diphosphate + Isopentenyl diphosphate -> Geranyl diphosphate + Diphosphate in the cytosol. Dimethylallyltranstransferase (EC 2.5.1.1), encoded by unknown gene and g.1842.peg.2729 and g.1842.peg.2729 and g.1842.peg.3059.
- Geranyl diphosphate + Isopentenyl diphosphate -> Farnesyl diphosphate + Diphosphate in the cytosol. Geranyltranstransferase (EC 2.5.1.10), encoded by (unknown gene and g.1842.peg.2729 and g.1842.peg.2729 and g.1842.peg.3059) or g.1842.peg.2729.
- Farnesyl diphosphate + Isopentenyl diphosphate -> 2-trans,6-trans,10-trans-geranylgeranyl diphosphate(3-) + Diphosphate in the cytosol. Farnesyltranstransferase (EC 2.5.1.29), encoded by g.1842.peg.3059.
- Farnesyl diphosphate + Isopentenyl diphosphate -> Diphosphate + trans,trans,cis-Geranylgeranyl diphosphate in the cytosol. Farnesyltranstransferase (Trans, Trans, Cis-Geranylgeranyl Diphosphate-Generating) (EC 2.5.1.-), encoded by g.1842.peg.754.

Genes: g.1842.peg.2729, g.1842.peg.3059, g.1842.peg.754